Lactobacillus rhamnosus LMS2-1 (Tjmoutinho/Lactobacillus): Pentose and glucuronate interconversions
Organism: Lacticaseibacillus rhamnosus
17 reactions and 17 genes.
The model file names no subsystems; reactions are grouped by the subsystem or pathway that their identifiers have in BiGG, VMH, KEGG or MetaCyc, so a group may be only a fragment of its pathway.

- L-ribulose-5-phosphate <-> D-Xylulose5-phosphate in the cytosol. L-ribulose-5-phosphate 4-epimerase (EC 5.1.3.4), encoded by 525361_._3_._peg_._1123.
- ATP + D-Lyxulose <-> ADP + H+ + D-Xylulose5-phosphate in the cytosol. ATP:D-xylulose 5-phosphotransferase (EC 2.7.1.17), encoded by 525361_._3_._peg_._2005.
- ATP + D-Ribulose <-> ADP + H+ + D-Ribulose5-phosphate in the cytosol. ATP:D-ribulose 5-phosphotransferase (EC 2.7.1.16, 2.7.1.47), encoded by 525361_._3_._peg_._1816 or 525361_._3_._peg_._1817.
- Xylose <-> D-Lyxulose in the cytosol. D-xylose aldose-ketose-isomerase (EC 5.3.1.5), encoded by 525361_._3_._peg_._93.
- UTP + Glucose-1-phosphate <-> PPi + UDP-glucose in the cytosol. UTP:alpha-D-glucose-1-phosphate uridylyltransferase (EC 2.7.7.9), encoded by 525361_._3_._peg_._64.
- ATP + 3-Dehydro-L-gulonate <-> ADP + H+ + 3-keto-L-gulonate-6-phosphate in the cytosol. ATP:3-dehydro-L-gulonate 6-phosphotransferase (EC 2.7.1.53), encoded by 525361_._3_._peg_._1948.
- D-Galacturonate <-> D-Tagaturonate in the cytosol. D-Galacturonate aldose-ketose-isomerase (EC 5.3.1.12), encoded by 525361_._3_._peg_._1619.
- ATP + L-Lyxulose <-> ADP + H+ + L-Xylulose 1-phosphate in the cytosol. ATP:L-xylulose 1-phosphotransferase (EC 2.7.1.5), encoded by 525361_._3_._peg_._1180 or 525361_._3_._peg_._1948.
- L-Xylulose 1-phosphate <-> Glycerone-phosphate + Glycolaldehyde in the cytosol. L-xylulose 1-phosphate glycolaldehyde-lyase (glycerone-phosphate-forming) (EC 4.1.2.19), encoded by 525361_._3_._peg_._1448.
- L-ribulose-5-phosphate <-> L-Xylulose 5-phosphate in the cytosol. L-ribulose-5-phosphate 3-epimerase (EC 5.-.-.-, 5.1.3.1, 5.1.3.22), encoded by 525361_._3_._peg_._2173 or 525361_._3_._peg_._784.
- ATP + L-Lyxulose <-> ADP + H+ + L-Xylulose 5-phosphate in the cytosol. ATP:L-xylulose 5-phosphotransferase (EC 2.7.1.53), encoded by 525361_._3_._peg_._1948.
- NAD + D-Mannonate <-> NADH + H+ + D-Fructuronate in the cytosol. D-Mannonate:NAD+ 5-oxidoreductase (EC 1.1.1.57), encoded by 525361_._3_._peg_._1617.
- Glucuronate <-> D-Fructuronate in the cytosol. D-glucuronate aldose-ketose-isomerase (EC 5.3.1.12), encoded by 525361_._3_._peg_._1619.
- NADP + L-Lyxitol <-> NADPH + H+ + L-Arabinose in the cytosol. L-Arabitol:NADP+ 1-oxidoreductase (EC 1.1.1.21), encoded by 525361_._3_._peg_._1311.
- L-Arabinose <-> L-Ribulose in the cytosol. L-Arabinose aldose-ketose-isomerase (EC 5.3.1.4), encoded by 525361_._3_._peg_._1782.
- D-Mannonate -> H2O + 2-keto-3-deoxygluconate in the cytosol. D-mannonate hydro-lyase (EC 4.2.1.8), encoded by 525361_._3_._peg_._1618.
- NAD + 2-keto-3-deoxygluconate <-> NADH + H+ + 2,5-Diketo-3-deoxy-D-gluconate in the cytosol. 2-Dehydro-3-deoxy-D-gluconate:NAD+ 5-oxidoreductase (EC 1.1.1.125, 1.1.1.127), encoded by 525361_._3_._peg_._1160 or 525361_._3_._peg_._1160.

Genes: 525361_._3_._peg_._2005, 525361_._3_._peg_._1123, 525361_._3_._peg_._1816, 525361_._3_._peg_._1817, 525361_._3_._peg_._1782, 525361_._3_._peg_._93, 525361_._3_._peg_._64, 525361_._3_._peg_._1160, 525361_._3_._peg_._1948, 525361_._3_._peg_._1619, 525361_._3_._peg_._1180, 525361_._3_._peg_._2173, 525361_._3_._peg_._784, 525361_._3_._peg_._1617, 525361_._3_._peg_._1311, 525361_._3_._peg_._1618, 525361_._3_._peg_._1448